One subsystem of SRR9205748.asm1 (Gibbons-Lab/2021_microbiome_course_data), a genome-scale metabolic model of an organism or community that the file does not name: 6 reactions and 1 gene.
The model file names no subsystems; reactions are grouped by the subsystem or pathway that their identifiers have in BiGG, VMH, KEGG or MetaCyc, so a group may be only a fragment of its pathway.

reaction | equation | compartment | EC | gene rule | PMID
Acetamide transport, extracellular | Acetamide [extracellular space] → Acetamide [cytosol] | several | - | - | -
Release of biotin across the basolatral membrane | Biotin [cytosol] ⇌ Biotin [extracellular space] | several | - | - | -
DH23t | 2,3-Dihydroxybenzoate [cytosol] + H+ [cytosol] → 2,3-dihydroxybenzoate [extracellular space] | several | - | - | -
HAMt | Hydroxylamine [extracellular space] → Hydroxylamine [cytosol] | several | - | - | -
IBTOLt | Isobutanol [cytosol] → Isobutanol [extracellular space] | several | - | - | -
Inorganic phosphate exchange, diffusion | Phosphate [cytosol] → Phosphate [extracellular space] | several | - | k141_71_46 | -

Subsystem: Transport of unknown mechanism